One subsystem of 74426.0 (lanl/friendlyNets), a genome-scale metabolic model of Collinsella aerofaciens: 5 reactions and 4 genes.
The model file names no subsystems; reactions are grouped by the subsystem or pathway that their identifiers have in BiGG, VMH, KEGG or MetaCyc, so a group may be only a fragment of its pathway.

- Malonyl-acp-methyl-ester + Malonyl-acyl-carrierprotein- <-> CO2 + ACP + 3-Ketoglutaryl-ACP-methyl-ester in the cytosol. 3-oxo-glutaryl-[acp] methyl ester synthase, encoded by WP_254668649.1.
- 3-Ketoglutaryl-ACP-methyl-ester + NADPH + H+ <-> 3-Hydroxyglutaryl-ACP-methyl-ester + NADP in the cytosol. 3-oxo-glutaryl-[acp] methyl ester reductase (EC 1.1.1.100), encoded by WP_138113090.1.
- 3-Hydroxyglutaryl-ACP-methyl-ester -> Enoylglutaryl-ACP-methyl-esters + H2O in the cytosol. RXN-11477 (EC 4.2.1.59), encoded by WP_022094192.1.
- 3-Ketopimeloyl-ACP-methyl-esters + NADPH + H+ <-> NADP + 3-hydroxypimeloyl-ACP-methyl-esters in the cytosol. 3-oxo-pimeloyl-[acp] methyl ester reductase (EC 1.1.1.100), encoded by WP_138111790.1 or WP_138113090.1.
- 3-hydroxypimeloyl-ACP-methyl-esters -> Enoylpimeloyl-ACP-methyl-esters + H2O in the cytosol. RXN-11481 (EC 4.2.1.59), encoded by WP_022094192.1.

Subsystem: biotin biosynthesis I